# Metabolic pathways - Streptomyces decoyicus (part 1 of 9)
KEGG pathway sdw01100
Organism: Streptomyces decoyicus (Prokaryotes > Bacteria > Actinomycetota > Streptomyces)
Projected from a reference pathway through KEGG orthologs, so not all of it need apply to this organism.
Class: Pathway map

## beta-Oxidation (module M00087, complete in this genome)
(1) Palmitoyl-CoA <=> trans-Hexadec-2-enoyl-CoA. Palmitoyl-CoA + FAD <=> trans-Hexadec-2-enoyl-CoA + FADH2 (R01279, EC 1.3.8.7, 1.3.8.8). Catalysed by acyl-CoA dehydrogenase: K7C20_07400, K7C20_28285, K7C20_33050; long-chain-acyl-CoA dehydrogenase: K7C20_13275, K7C20_30795.
(2) trans-Hexadec-2-enoyl-CoA <=> (S)-3-Hydroxyhexadecanoyl-CoA. (S)-3-Hydroxyhexadecanoyl-CoA <=> trans-Hexadec-2-enoyl-CoA + H2O (R04738, EC 4.2.1.17). Catalysed by enoyl-CoA hydratase: K7C20_25740; 3-hydroxyacyl-CoA dehydrogenase / enoyl-CoA hydratase / 3-hydroxybutyryl-CoA epimerase: K7C20_30805.
(3) (S)-3-Hydroxyhexadecanoyl-CoA <=> 3-Oxopalmitoyl-CoA. (S)-3-Hydroxyhexadecanoyl-CoA + NAD+ <=> 3-Oxopalmitoyl-CoA + NADH + H+ (R04737, EC 1.1.1.35). Catalysed by 3-hydroxyacyl-CoA dehydrogenase / enoyl-CoA hydratase / 3-hydroxybutyryl-CoA epimerase: K7C20_30805.
(4) 3-Oxopalmitoyl-CoA <=> Tetradecanoyl-CoA + Acetyl-CoA. Tetradecanoyl-CoA + Acetyl-CoA <=> CoA + 3-Oxopalmitoyl-CoA (R03991, EC 2.3.1.16). Catalysed by acetyl-CoA acyltransferase: K7C20_11085, K7C20_28485.
(5) Tetradecanoyl-CoA <=> trans-Tetradec-2-enoyl-CoA. Tetradecanoyl-CoA + FAD <=> trans-Tetradec-2-enoyl-CoA + FADH2 (R03990, EC 1.3.8.7, 1.3.8.8). Catalysed by acyl-CoA dehydrogenase: K7C20_07400, K7C20_28285, K7C20_33050; long-chain-acyl-CoA dehydrogenase: K7C20_13275, K7C20_30795.
(6) trans-Tetradec-2-enoyl-CoA <=> (S)-3-Hydroxytetradecanoyl-CoA. (S)-3-Hydroxytetradecanoyl-CoA <=> trans-Tetradec-2-enoyl-CoA + H2O (R04740, EC 4.2.1.17). Catalysed by enoyl-CoA hydratase: K7C20_25740; 3-hydroxyacyl-CoA dehydrogenase / enoyl-CoA hydratase / 3-hydroxybutyryl-CoA epimerase: K7C20_30805.
(7) (S)-3-Hydroxytetradecanoyl-CoA <=> 3-Oxotetradecanoyl-CoA. (S)-3-Hydroxytetradecanoyl-CoA + NAD+ <=> 3-Oxotetradecanoyl-CoA + NADH (R04739, EC 1.1.1.35). Catalysed by 3-hydroxyacyl-CoA dehydrogenase / enoyl-CoA hydratase / 3-hydroxybutyryl-CoA epimerase: K7C20_30805.
(8) 3-Oxotetradecanoyl-CoA <=> Lauroyl-CoA + Acetyl-CoA. Lauroyl-CoA + Acetyl-CoA <=> CoA + 3-Oxotetradecanoyl-CoA (R03858, EC 2.3.1.16). Catalysed by acetyl-CoA acyltransferase: K7C20_11085, K7C20_28485.
(9) Lauroyl-CoA <=> 2-trans-Dodecenoyl-CoA. Lauroyl-CoA + FAD <=> 2-trans-Dodecenoyl-CoA + FADH2 (R03857, EC 1.3.8.7, 1.3.8.8). Catalysed by acyl-CoA dehydrogenase: K7C20_07400, K7C20_28285, K7C20_33050; long-chain-acyl-CoA dehydrogenase: K7C20_13275, K7C20_30795.
(10) 2-trans-Dodecenoyl-CoA <=> (S)-3-Hydroxydodecanoyl-CoA. (S)-3-Hydroxydodecanoyl-CoA <=> 2-trans-Dodecenoyl-CoA + H2O (R04170, EC 4.2.1.17). Catalysed by enoyl-CoA hydratase: K7C20_25740; 3-hydroxyacyl-CoA dehydrogenase / enoyl-CoA hydratase / 3-hydroxybutyryl-CoA epimerase: K7C20_30805.
(11) (S)-3-Hydroxydodecanoyl-CoA <=> 3-Oxododecanoyl-CoA. (S)-3-Hydroxydodecanoyl-CoA + NAD+ <=> 3-Oxododecanoyl-CoA + NADH + H+ (R04741, EC 1.1.1.35). Catalysed by 3-hydroxyacyl-CoA dehydrogenase / enoyl-CoA hydratase / 3-hydroxybutyryl-CoA epimerase: K7C20_30805.
(12) 3-Oxododecanoyl-CoA <=> Decanoyl-CoA + Acetyl-CoA. Decanoyl-CoA + Acetyl-CoA <=> CoA + 3-Oxododecanoyl-CoA (R04742, EC 2.3.1.16). Catalysed by acetyl-CoA acyltransferase: K7C20_11085, K7C20_28485.
(13) Decanoyl-CoA <=> trans-Dec-2-enoyl-CoA. Decanoyl-CoA + FAD <=> trans-Dec-2-enoyl-CoA + FADH2 (R04754, EC 1.3.8.7, 1.3.8.8). Catalysed by acyl-CoA dehydrogenase: K7C20_07400, K7C20_28285, K7C20_33050; long-chain-acyl-CoA dehydrogenase: K7C20_13275, K7C20_30795.
(14) trans-Dec-2-enoyl-CoA <=> (S)-Hydroxydecanoyl-CoA. (S)-Hydroxydecanoyl-CoA <=> trans-Dec-2-enoyl-CoA + H2O (R04744, EC 4.2.1.17). Catalysed by enoyl-CoA hydratase: K7C20_25740; 3-hydroxyacyl-CoA dehydrogenase / enoyl-CoA hydratase / 3-hydroxybutyryl-CoA epimerase: K7C20_30805.
(15) (S)-Hydroxydecanoyl-CoA <=> 3-Oxodecanoyl-CoA. Reaction R04743. No gene is listed for this step.
(16) 3-Oxodecanoyl-CoA <=> Octanoyl-CoA + Acetyl-CoA. Octanoyl-CoA + Acetyl-CoA <=> CoA + 3-Oxodecanoyl-CoA (R03778, EC 2.3.1.16). Catalysed by acetyl-CoA acyltransferase: K7C20_11085, K7C20_28485.
(17) Octanoyl-CoA <=> trans-Oct-2-enoyl-CoA. Octanoyl-CoA + FAD <=> trans-Oct-2-enoyl-CoA + FADH2 (R03777, EC 1.3.8.7, 1.3.8.8). Catalysed by acyl-CoA dehydrogenase: K7C20_07400, K7C20_28285, K7C20_33050; long-chain-acyl-CoA dehydrogenase: K7C20_13275, K7C20_30795.
(18) trans-Oct-2-enoyl-CoA <=> (S)-3-Hydroxyoctanoyl-CoA. (S)-3-Hydroxyoctanoyl-CoA <=> trans-Oct-2-enoyl-CoA + H2O (R04746, EC 4.2.1.17). Catalysed by enoyl-CoA hydratase: K7C20_25740; 3-hydroxyacyl-CoA dehydrogenase / enoyl-CoA hydratase / 3-hydroxybutyryl-CoA epimerase: K7C20_30805.
(19) (S)-3-Hydroxyoctanoyl-CoA <=> 3-Oxooctanoyl-CoA. (S)-3-Hydroxyoctanoyl-CoA + NAD+ <=> 3-Oxooctanoyl-CoA + NADH + H+ (R04745, EC 1.1.1.35). Catalysed by 3-hydroxyacyl-CoA dehydrogenase / enoyl-CoA hydratase / 3-hydroxybutyryl-CoA epimerase: K7C20_30805.
(20) 3-Oxooctanoyl-CoA <=> Hexanoyl-CoA + Acetyl-CoA. Hexanoyl-CoA + Acetyl-CoA <=> CoA + 3-Oxooctanoyl-CoA (R04747, EC 2.3.1.16). Catalysed by acetyl-CoA acyltransferase: K7C20_11085, K7C20_28485.
(21) Hexanoyl-CoA <=> trans-Hex-2-enoyl-CoA. Hexanoyl-CoA + FAD <=> trans-Hex-2-enoyl-CoA + FADH2 (R04751, EC 1.3.8.7, 1.3.8.8). Catalysed by acyl-CoA dehydrogenase: K7C20_07400, K7C20_28285, K7C20_33050; long-chain-acyl-CoA dehydrogenase: K7C20_13275, K7C20_30795.
(22) trans-Hex-2-enoyl-CoA <=> (S)-Hydroxyhexanoyl-CoA. (S)-Hydroxyhexanoyl-CoA <=> trans-Hex-2-enoyl-CoA + H2O (R04749, EC 4.2.1.17). Catalysed by enoyl-CoA hydratase: K7C20_25740; 3-hydroxyacyl-CoA dehydrogenase / enoyl-CoA hydratase / 3-hydroxybutyryl-CoA epimerase: K7C20_30805.
(23) (S)-Hydroxyhexanoyl-CoA <=> 3-Oxohexanoyl-CoA. (S)-Hydroxyhexanoyl-CoA + NAD+ <=> 3-Oxohexanoyl-CoA + NADH + H+ (R04748, EC 1.1.1.35). Catalysed by 3-hydroxyacyl-CoA dehydrogenase / enoyl-CoA hydratase / 3-hydroxybutyryl-CoA epimerase: K7C20_30805.
(24) 3-Oxohexanoyl-CoA <=> Butanoyl-CoA + Acetyl-CoA. Acetyl-CoA + Butanoyl-CoA <=> CoA + 3-Oxohexanoyl-CoA (R01177, EC 2.3.1.16, 2.3.1.9). Catalysed by acetyl-CoA C-acetyltransferase: K7C20_03235, K7C20_04565, K7C20_11180, K7C20_14805, K7C20_14880, K7C20_25465, K7C20_30800; acetyl-CoA acyltransferase: K7C20_11085, K7C20_28485.
(25) Butanoyl-CoA <=> Crotonoyl-CoA. Butanoyl-CoA + FAD <=> FADH2 + Crotonoyl-CoA (R01175, EC 1.3.8.7). Catalysed by acyl-CoA dehydrogenase: K7C20_07400, K7C20_28285, K7C20_33050.
(26) Crotonoyl-CoA <=> (S)-3-Hydroxybutanoyl-CoA. (S)-3-Hydroxybutanoyl-CoA <=> Crotonoyl-CoA + H2O (R03026, EC 4.2.1.150, 4.2.1.17). Catalysed by enoyl-CoA hydratase: K7C20_25740; short-chain-enoyl-CoA hydratase: K7C20_11355; 3-hydroxyacyl-CoA dehydrogenase / enoyl-CoA hydratase / 3-hydroxybutyryl-CoA epimerase: K7C20_30805.
(27) (S)-3-Hydroxybutanoyl-CoA <=> Acetoacetyl-CoA. (S)-3-Hydroxybutanoyl-CoA + NAD+ <=> Acetoacetyl-CoA + NADH + H+ (R01975, EC 1.1.1.35). Catalysed by 3-hydroxyacyl-CoA dehydrogenase / enoyl-CoA hydratase / 3-hydroxybutyryl-CoA epimerase: K7C20_30805.
(28) Acetoacetyl-CoA <=> Acetyl-CoA. 2 Acetyl-CoA <=> CoA + Acetoacetyl-CoA (R00238, EC 2.3.1.16, 2.3.1.9). Catalysed by acetyl-CoA C-acetyltransferase: K7C20_03235, K7C20_04565, K7C20_11180, K7C20_14805, K7C20_14880, K7C20_25465, K7C20_30800; acetyl-CoA acyltransferase: K7C20_11085, K7C20_28485.

## Citrate cycle (TCA cycle, Krebs cycle) (module M00009, complete in this genome)
(1) Acetyl-CoA + Oxaloacetate <=> Citrate. Citrate + CoA <=> Acetyl-CoA + H2O + Oxaloacetate (R00351, EC 2.3.3.1). Catalysed by citrate synthase: K7C20_13160, K7C20_22395, K7C20_27555, K7C20_27560.
(2) Citrate <=> Isocitrate. Citrate <=> cis-Aconitate + H2O (R01325, EC 4.2.1.3). Catalysed by aconitate hydratase: acnA (K7C20_28415). Then: Isocitrate <=> cis-Aconitate + H2O (R01900, EC 4.2.1.3). Catalysed by aconitate hydratase: acnA. Alternatively: Citrate <=> Isocitrate (R01324, EC 4.2.1.3). Catalysed by aconitate hydratase: acnA.
(3) Isocitrate <=> 2-Oxoglutarate. Isocitrate + NADP+ <=> Oxalosuccinate + NADPH + H+ (R01899, EC 1.1.1.42). Catalysed by isocitrate dehydrogenase: K7C20_05745. Then: Oxalosuccinate <=> 2-Oxoglutarate + CO2 (R00268, EC 1.1.1.42). Catalysed by isocitrate dehydrogenase: K7C20_05745. Alternatively: Isocitrate + NADP+ <=> 2-Oxoglutarate + CO2 + NADPH + H+ (R00267, EC 1.1.1.42). Catalysed by isocitrate dehydrogenase: K7C20_05745.
(4) 2-Oxoglutarate + Enzyme N6-(lipoyl)lysine => [Dihydrolipoyllysine-residue succinyltransferase] S-succinyldihydrolipoyllysine. 2-Oxoglutarate + Thiamin diphosphate <=> 3-Carboxy-1-hydroxypropyl-ThPP + CO2 (R00621, EC 1.2.4.2). Catalysed by multifunctional 2-oxoglutarate metabolism enzyme: K7C20_25075. Then: 3-Carboxy-1-hydroxypropyl-ThPP + Enzyme N6-(lipoyl)lysine <=> [Dihydrolipoyllysine-residue succinyltransferase] S-succinyldihydrolipoyllysine + Thiamin diphosphate (R03316, EC 1.2.4.2). Catalysed by multifunctional 2-oxoglutarate metabolism enzyme: K7C20_25075. Alternatively: 2-Oxoglutarate + Enzyme N6-(lipoyl)lysine <=> [Dihydrolipoyllysine-residue succinyltransferase] S-succinyldihydrolipoyllysine + CO2 (R01700, EC 1.2.4.2). Catalysed by multifunctional 2-oxoglutarate metabolism enzyme: K7C20_25075.
(5) [Dihydrolipoyllysine-residue succinyltransferase] S-succinyldihydrolipoyllysine => Succinyl-CoA + Enzyme N6-(dihydrolipoyl)lysine. Succinyl-CoA + Enzyme N6-(dihydrolipoyl)lysine <=> CoA + [Dihydrolipoyllysine-residue succinyltransferase] S-succinyldihydrolipoyllysine (R02570, EC 2.3.1.61). Catalysed by multifunctional 2-oxoglutarate metabolism enzyme: K7C20_25075.
(6) Enzyme N6-(dihydrolipoyl)lysine <=> Enzyme N6-(lipoyl)lysine. Enzyme N6-(dihydrolipoyl)lysine + NAD+ <=> Enzyme N6-(lipoyl)lysine + NADH + H+ (R07618, EC 1.8.1.4). Catalysed by dihydrolipoyl dehydrogenase: lpdA (K7C20_10350), lpdA (K7C20_28675).
- Alternative to steps 4-5: 2-Oxoglutarate <=> Succinyl-CoA. 2 Reduced ferredoxin + Succinyl-CoA + CO2 + 2 H+ <=> 2 Oxidized ferredoxin + 2-Oxoglutarate + CoA (R01197, EC 1.2.7.11, 1.2.7.3). Catalysed by 2-oxoglutarate/2-oxoacid ferredoxin oxidoreductase subunit alpha: K7C20_16880; 2-oxoglutarate/2-oxoacid ferredoxin oxidoreductase subunit beta: K7C20_16885.
(7) Succinyl-CoA <=> Succinate. ATP + Succinate + CoA <=> ADP + Orthophosphate + Succinyl-CoA (R00405, EC 6.2.1.5). Catalysed by succinyl-CoA synthetase alpha subunit: sucD (K7C20_22695); succinyl-CoA synthetase beta subunit: sucC (K7C20_22690).
(8) Succinate <=> Fumarate. Quinone + Succinate <=> Hydroquinone + Fumarate (R02164, EC 1.3.5.1). Catalysed by succinate dehydrogenase flavoprotein subunit: K7C20_09670, sdhA (K7C20_23100), K7C20_24095; succinate dehydrogenase iron-sulfur subunit: K7C20_09675, K7C20_23095, K7C20_24090; succinate dehydrogenase cytochrome b subunit: K7C20_09665, sdhC (K7C20_23110); succinate dehydrogenase membrane anchor subunit: K7C20_23105.
(9) Fumarate <=> (S)-Malate. (S)-Malate <=> Fumarate + H2O (R01082, EC 4.2.1.2). Catalysed by fumarate hydratase, class I: K7C20_23980; fumarate hydratase, class II: K7C20_23940.
(10) (S)-Malate <=> Oxaloacetate. (S)-Malate + NAD+ <=> Oxaloacetate + NADH + H+ (R00342, EC 1.1.1.37). Catalysed by malate dehydrogenase: K7C20_22785.

## Pentose phosphate pathway (Pentose phosphate cycle) (module M00004, complete in this genome)
(1) beta-D-Glucose 6-phosphate <=> D-Glucono-1,5-lactone 6-phosphate. beta-D-Glucose 6-phosphate + NADP+ <=> D-Glucono-1,5-lactone 6-phosphate + NADPH + H+ (R02736, EC 1.1.1.363, 1.1.1.49). Catalysed by glucose-6-phosphate 1-dehydrogenase: zwf (K7C20_09090). Alternatively: beta-D-Glucose 6-phosphate + NAD+ <=> D-Glucono-1,5-lactone 6-phosphate + NADH + H+ (R10907, EC 1.1.1.363). Catalysed by glucose-6-phosphate 1-dehydrogenase: zwf.
(2) D-Glucono-1,5-lactone 6-phosphate <=> 6-Phospho-D-gluconate. D-Glucono-1,5-lactone 6-phosphate + H2O <=> 6-Phospho-D-gluconate (R02035, EC 3.1.1.31). Catalysed by 6-phosphogluconolactonase: pgl (K7C20_09100); 6-phosphogluconolactonase: K7C20_31375.
(3) 6-Phospho-D-gluconate <=> D-Ribulose 5-phosphate. 6-Phospho-D-gluconate + NADP+ <=> D-Ribulose 5-phosphate + CO2 + NADPH + H+ (R01528, EC 1.1.1.44). Catalysed by 6-phosphogluconate dehydrogenase: gnd (K7C20_19025). Alternatively: 6-Phospho-D-gluconate + NAD+ <=> D-Ribulose 5-phosphate + CO2 + NADH + H+ (R10221, EC 1.1.1.343). Catalysed by 6-phosphogluconate dehydrogenase: gnd.
(4) D-Ribulose 5-phosphate <=> D-Xylulose 5-phosphate (R01529, EC 5.1.3.1). Catalysed by ribulose-phosphate 3-epimerase: K7C20_05025, rpe (K7C20_06105), rpe (K7C20_36590).
(5) From the product of step 3: D-Ribulose 5-phosphate <=> D-Ribose 5-phosphate. D-Ribose 5-phosphate <=> D-Ribulose 5-phosphate (R01056, EC 5.3.1.6). Catalysed by ribose 5-phosphate isomerase B: K7C20_12765.
(6) D-Ribose 5-phosphate + D-Xylulose 5-phosphate <=> Sedoheptulose 7-phosphate + D-Glyceraldehyde 3-phosphate. Sedoheptulose 7-phosphate + D-Glyceraldehyde 3-phosphate <=> D-Ribose 5-phosphate + D-Xylulose 5-phosphate (R01641, EC 2.2.1.1). Catalysed by transketolase: tkt (K7C20_09080), K7C20_31125, K7C20_31130.
(7) Sedoheptulose 7-phosphate + D-Glyceraldehyde 3-phosphate <=> D-Erythrose 4-phosphate + D-Fructose 6-phosphate (R08575, EC 2.2.1.2). Catalysed by transaldolase: tal (K7C20_09085), tal (K7C20_36600).
(8) D-Erythrose 4-phosphate + D-Xylulose 5-phosphate <=> D-Fructose 6-phosphate + D-Glyceraldehyde 3-phosphate. D-Fructose 6-phosphate + D-Glyceraldehyde 3-phosphate <=> D-Erythrose 4-phosphate + D-Xylulose 5-phosphate (R01067, EC 2.2.1.1). Catalysed by transketolase: tkt, K7C20_31125, K7C20_31130.
(9) D-Fructose 6-phosphate <=> alpha-D-Glucose 6-phosphate. alpha-D-Glucose 6-phosphate <=> D-Fructose 6-phosphate (R13199, EC 5.3.1.9). Catalysed by glucose-6-phosphate isomerase: pgi (K7C20_09105).
(10) alpha-D-Glucose 6-phosphate <=> beta-D-Glucose 6-phosphate (R02739, EC 5.3.1.9). Catalysed by glucose-6-phosphate isomerase: pgi.

## Valine/isoleucine biosynthesis, pyruvate => valine / 2-oxobutanoate => isoleucine (module M00019, complete in this genome)
(1) Pyruvate <=> (S)-2-Acetolactate. (S)-2-Acetolactate + CO2 <=> 2 Pyruvate (R00226, EC 2.2.1.6). Catalysed by acetolactate synthase I/II/III large subunit: K7C20_13230, K7C20_18290, K7C20_26075; acetolactate synthase I/III small subunit: ilvN (K7C20_26080).
(2) (S)-2-Acetolactate <=> 3-Hydroxy-3-methyl-2-oxobutanoic acid (R05071, EC 1.1.1.86). Catalysed by ketol-acid reductoisomerase: ilvC (K7C20_26085).
(3) 3-Hydroxy-3-methyl-2-oxobutanoic acid => (R)-2,3-Dihydroxy-3-methylbutanoate. (R)-2,3-Dihydroxy-3-methylbutanoate + NADP+ <=> 3-Hydroxy-3-methyl-2-oxobutanoic acid + NADPH + H+ (R04440, EC 1.1.1.86). Catalysed by ketol-acid reductoisomerase: ilvC.
- Alternative to steps 2-3: (S)-2-Acetolactate => (R)-2,3-Dihydroxy-3-methylbutanoate. (R)-2,3-Dihydroxy-3-methylbutanoate + NADP+ <=> (S)-2-Acetolactate + NADPH + H+ (R04439, EC 1.1.1.86). Catalysed by ketol-acid reductoisomerase: ilvC.
(4) (R)-2,3-Dihydroxy-3-methylbutanoate <=> 3-Methyl-2-oxobutanoic acid. (R)-2,3-Dihydroxy-3-methylbutanoate <=> 3-Methyl-2-oxobutanoic acid + H2O (R04441, EC 4.2.1.9). Catalysed by dihydroxy-acid dehydratase: ilvD (K7C20_21160).
(5) 3-Methyl-2-oxobutanoic acid <=> L-Valine. L-Valine + 2-Oxoglutarate <=> 3-Methyl-2-oxobutanoic acid + L-Glutamate (R01214, EC 2.6.1.42). Catalysed by branched-chain amino acid aminotransferase: K7C20_06490, K7C20_26135.
(6) New starting compound: 2-Oxobutanoate <=> (S)-2-Aceto-2-hydroxybutanoate. Pyruvate + 2-Oxobutanoate <=> (S)-2-Aceto-2-hydroxybutanoate + CO2 (R08648, EC 2.2.1.6). Catalysed by acetolactate synthase I/II/III large subunit: K7C20_13230, K7C20_18290, K7C20_26075; acetolactate synthase I/III small subunit: ilvN.
(7) (S)-2-Aceto-2-hydroxybutanoate <=> (R)-3-Hydroxy-3-methyl-2-oxopentanoate (R05069, EC 1.1.1.86). Catalysed by ketol-acid reductoisomerase: ilvC.
(8) (R)-3-Hydroxy-3-methyl-2-oxopentanoate => (R)-2,3-Dihydroxy-3-methylpentanoate. (R)-2,3-Dihydroxy-3-methylpentanoate + NADP+ <=> (R)-3-Hydroxy-3-methyl-2-oxopentanoate + NADPH + H+ (R05068, EC 1.1.1.86). Catalysed by ketol-acid reductoisomerase: ilvC.
(9) (R)-2,3-Dihydroxy-3-methylpentanoate <=> (S)-3-Methyl-2-oxopentanoic acid. (R)-2,3-Dihydroxy-3-methylpentanoate <=> (S)-3-Methyl-2-oxopentanoic acid + H2O (R05070, EC 4.2.1.9). Catalysed by dihydroxy-acid dehydratase: ilvD.
(10) (S)-3-Methyl-2-oxopentanoic acid <=> L-Isoleucine. L-Isoleucine + 2-Oxoglutarate <=> (S)-3-Methyl-2-oxopentanoic acid + L-Glutamate (R02199, EC 2.6.1.42). Catalysed by branched-chain amino acid aminotransferase: K7C20_06490, K7C20_26135.

## De novo purine biosynthesis, PRPP + glutamine => IMP (module M00048, complete in this genome)
(1) 5-Phospho-alpha-D-ribose 1-diphosphate + L-Glutamine <=> 5-Phosphoribosylamine. 5-Phosphoribosylamine + Diphosphate + L-Glutamate <=> L-Glutamine + 5-Phospho-alpha-D-ribose 1-diphosphate + H2O (R01072, EC 2.4.2.14). Catalysed by amidophosphoribosyltransferase: purF (K7C20_17630).
(2) 5-Phosphoribosylamine <=> 5'-Phosphoribosylglycinamide. ATP + 5-Phosphoribosylamine + Glycine <=> ADP + Orthophosphate + 5'-Phosphoribosylglycinamide (R04144, EC 6.3.4.13). Catalysed by phosphoribosylamine---glycine ligase: purD (K7C20_17725).
(3) 5'-Phosphoribosylglycinamide <=> 5'-Phosphoribosyl-N-formylglycinamide. 10-Formyltetrahydrofolate + 5'-Phosphoribosylglycinamide <=> Tetrahydrofolate + 5'-Phosphoribosyl-N-formylglycinamide (R04325, EC 2.1.2.2). Catalysed by phosphoribosylglycinamide formyltransferase 1: purN (K7C20_22720).
(4) 5'-Phosphoribosyl-N-formylglycinamide <=> 2-(Formamido)-N1-(5'-phosphoribosyl)acetamidine. ATP + 5'-Phosphoribosyl-N-formylglycinamide + L-Glutamine + H2O <=> ADP + Orthophosphate + 2-(Formamido)-N1-(5'-phosphoribosyl)acetamidine + L-Glutamate (R04463, EC 6.3.5.3). Catalysed by phosphoribosylformylglycinamidine synthase subunit PurS: purS (K7C20_17660); phosphoribosylformylglycinamidine synthase subunit PurQ / glutaminase: purQ (K7C20_17655); phosphoribosylformylglycinamidine synthase subunit PurL: purL (K7C20_17650).
(5) 2-(Formamido)-N1-(5'-phosphoribosyl)acetamidine <=> Aminoimidazole ribotide. ATP + 2-(Formamido)-N1-(5'-phosphoribosyl)acetamidine <=> ADP + Orthophosphate + Aminoimidazole ribotide (R04208, EC 6.3.3.1). Catalysed by phosphoribosylformylglycinamidine cyclo-ligase: purM (K7C20_17625).
(6) Aminoimidazole ribotide <=> 5-Carboxyamino-1-(5-phospho-D-ribosyl)imidazole. ATP + Aminoimidazole ribotide + HCO3- <=> ADP + Orthophosphate + 5-Carboxyamino-1-(5-phospho-D-ribosyl)imidazole (R07404, EC 6.3.4.18). Catalysed by 5-(carboxyamino)imidazole ribonucleotide synthase: K7C20_14605.
(7) 5-Carboxyamino-1-(5-phospho-D-ribosyl)imidazole <=> 1-(5-Phospho-D-ribosyl)-5-amino-4-imidazolecarboxylate (R07405, EC 5.4.99.18). Catalysed by 5-(carboxyamino)imidazole ribonucleotide mutase: purE (K7C20_14600).
(8) 1-(5-Phospho-D-ribosyl)-5-amino-4-imidazolecarboxylate <=> 1-(5'-Phosphoribosyl)-5-amino-4-(N-succinocarboxamide)-imidazole. ATP + 1-(5-Phospho-D-ribosyl)-5-amino-4-imidazolecarboxylate + L-Aspartate <=> ADP + Orthophosphate + 1-(5'-Phosphoribosyl)-5-amino-4-(N-succinocarboxamide)-imidazole (R04591, EC 6.3.2.6). Catalysed by phosphoribosylaminoimidazole-succinocarboxamide synthase: K7C20_17705.
(9) 1-(5'-Phosphoribosyl)-5-amino-4-(N-succinocarboxamide)-imidazole <=> 1-(5'-Phosphoribosyl)-5-amino-4-imidazolecarboxamide. 1-(5'-Phosphoribosyl)-5-amino-4-(N-succinocarboxamide)-imidazole <=> Fumarate + 1-(5'-Phosphoribosyl)-5-amino-4-imidazolecarboxamide (R04559, EC 4.3.2.2). Catalysed by adenylosuccinate lyase: purB (K7C20_33985).
(10) 1-(5'-Phosphoribosyl)-5-amino-4-imidazolecarboxamide <=> 1-(5'-Phosphoribosyl)-5-formamido-4-imidazolecarboxamide. 10-Formyltetrahydrofolate + 1-(5'-Phosphoribosyl)-5-amino-4-imidazolecarboxamide <=> Tetrahydrofolate + 1-(5'-Phosphoribosyl)-5-formamido-4-imidazolecarboxamide (R04560, EC 2.1.2.3). Catalysed by phosphoribosylaminoimidazolecarboxamide formyltransferase / IMP cyclohydrolase: purH (K7C20_22725).
(11) 1-(5'-Phosphoribosyl)-5-formamido-4-imidazolecarboxamide <=> IMP. IMP + H2O <=> 1-(5'-Phosphoribosyl)-5-formamido-4-imidazolecarboxamide (R01127, EC 3.5.4.10). Catalysed by phosphoribosylaminoimidazolecarboxamide formyltransferase / IMP cyclohydrolase: purH.

## Glycolysis (Embden-Meyerhof pathway), glucose => pyruvate (module M00001, complete in this genome)
(1) alpha-D-Glucose <=> alpha-D-Glucose 6-phosphate. ATP + alpha-D-Glucose <=> ADP + alpha-D-Glucose 6-phosphate (R01786, EC 2.7.1.2). Catalysed by glucokinase: K7C20_05595, K7C20_10105, K7C20_21960, K7C20_29515. Alternatively: Polyphosphate + alpha-D-Glucose <=> Polyphosphate + alpha-D-Glucose 6-phosphate (R02189, EC 2.7.1.63). Catalysed by polyphosphate glucokinase: K7C20_24030.
(2) alpha-D-Glucose 6-phosphate <=> D-Fructose 6-phosphate. Reaction R13199 (pgi), as in step 9 of module M00004.
(3) D-Fructose 6-phosphate <=> D-Fructose 1,6-bisphosphate. ATP + D-Fructose 6-phosphate <=> ADP + D-Fructose 1,6-bisphosphate (R00756, EC 2.7.1.11). Catalysed by ATP-dependent phosphofructokinase / diphosphate-dependent phosphofructokinase: K7C20_10070, K7C20_25625, K7C20_34280.
(4) D-Fructose 1,6-bisphosphate <=> Glycerone phosphate + D-Glyceraldehyde 3-phosphate (R01068, EC 4.1.2.13). Catalysed by fructose-bisphosphate aldolase, class II: fbaA (K7C20_17840), K7C20_30740.
(5) Glycerone phosphate <=> D-Glyceraldehyde 3-phosphate. D-Glyceraldehyde 3-phosphate <=> Glycerone phosphate (R01015, EC 5.3.1.1). Catalysed by triosephosphate isomerase (TIM): tpiA (K7C20_09120).
(6) D-Glyceraldehyde 3-phosphate <=> 3-Phospho-D-glyceroyl phosphate. D-Glyceraldehyde 3-phosphate + Orthophosphate + NAD+ <=> 3-Phospho-D-glyceroyl phosphate + NADH + H+ (R01061, EC 1.2.1.12). Catalysed by glyceraldehyde 3-phosphate dehydrogenase (phosphorylating): gap (K7C20_00700), gap (K7C20_09130), K7C20_27810.
(7) 3-Phospho-D-glyceroyl phosphate <=> 3-Phospho-D-glycerate. ATP + 3-Phospho-D-glycerate <=> ADP + 3-Phospho-D-glyceroyl phosphate (R01512, EC 2.7.2.3). Catalysed by phosphoglycerate kinase: K7C20_09125.
(8) 3-Phospho-D-glycerate <=> 2-Phospho-D-glycerate. 2-Phospho-D-glycerate <=> 3-Phospho-D-glycerate (R01518, EC 5.4.2.11). Catalysed by 2,3-bisphosphoglycerate-dependent phosphoglycerate mutase: K7C20_21660; 2,3-bisphosphoglycerate-dependent phosphoglycerate mutase: K7C20_07930.
(9) 2-Phospho-D-glycerate <=> Phosphoenolpyruvate. 2-Phospho-D-glycerate <=> Phosphoenolpyruvate + H2O (R00658, EC 4.2.1.11). Catalysed by enolase 1/2/3: eno (K7C20_15105), eno (K7C20_35620).
(10) Phosphoenolpyruvate <=> Pyruvate. ATP + Pyruvate <=> ADP + Phosphoenolpyruvate (R00200, EC 2.7.1.40). Catalysed by pyruvate kinase: pyk (K7C20_09440), pyk (K7C20_25610).

## Histidine biosynthesis, PRPP => histidine (module M00026, complete in this genome)
(1) 5-Phospho-alpha-D-ribose 1-diphosphate <=> 1-(5-Phospho-D-ribosyl)-ATP. 1-(5-Phospho-D-ribosyl)-ATP + Diphosphate <=> ATP + 5-Phospho-alpha-D-ribose 1-diphosphate (R01071, EC 2.4.2.17). Catalysed by ATP phosphoribosyltransferase: hisG (K7C20_05970).
(2) 1-(5-Phospho-D-ribosyl)-ATP <=> Phosphoribosyl-AMP. 1-(5-Phospho-D-ribosyl)-ATP + H2O <=> Phosphoribosyl-AMP + Diphosphate (R04035, EC 3.6.1.31). Catalysed by phosphoribosyl-ATP pyrophosphohydrolase: K7C20_05975.
(3) Phosphoribosyl-AMP <=> 5-(5-Phospho-D-ribosylaminoformimino)-1-(5-phosphoribosyl)-imidazole-4-carboxamide. Phosphoribosyl-AMP + H2O <=> 5-(5-Phospho-D-ribosylaminoformimino)-1-(5-phosphoribosyl)-imidazole-4-carboxamide (R04037, EC 3.5.4.19). Catalysed by phosphoribosyl-AMP cyclohydrolase: hisI (K7C20_09645).
(4) 5-(5-Phospho-D-ribosylaminoformimino)-1-(5-phosphoribosyl)-imidazole-4-carboxamide <=> N-(5'-Phospho-D-1'-ribulosylformimino)-5-amino-1-(5''-phospho-D-ribosyl)-4-imidazolecarboxamide (R04640, EC 5.3.1.16). Catalysed by phosphoribosyl isomerase A: priA (K7C20_09705).
(5) N-(5'-Phospho-D-1'-ribulosylformimino)-5-amino-1-(5''-phospho-D-ribosyl)-4-imidazolecarboxamide <=> D-erythro-1-(Imidazol-4-yl)glycerol 3-phosphate. N-(5'-Phospho-D-1'-ribulosylformimino)-5-amino-1-(5''-phospho-D-ribosyl)-4-imidazolecarboxamide + L-Glutamine <=> D-erythro-1-(Imidazol-4-yl)glycerol 3-phosphate + 1-(5'-Phosphoribosyl)-5-amino-4-imidazolecarboxamide + L-Glutamate (R04558, EC 4.3.2.10). Catalysed by imidazole glycerol-phosphate synthase subunit HisF: hisF (K7C20_09695); imidazole glycerol-phosphate synthase subunit HisH: hisH (K7C20_09710).
(6) D-erythro-1-(Imidazol-4-yl)glycerol 3-phosphate <=> 3-(Imidazol-4-yl)-2-oxopropyl phosphate. D-erythro-1-(Imidazol-4-yl)glycerol 3-phosphate <=> 3-(Imidazol-4-yl)-2-oxopropyl phosphate + H2O (R03457, EC 4.2.1.19). Catalysed by imidazoleglycerol-phosphate dehydratase: hisB (K7C20_09720).
(7) 3-(Imidazol-4-yl)-2-oxopropyl phosphate <=> L-Histidinol phosphate. L-Histidinol phosphate + 2-Oxoglutarate <=> 3-(Imidazol-4-yl)-2-oxopropyl phosphate + L-Glutamate (R03243, EC 2.6.1.9). Catalysed by histidinol-phosphate aminotransferase: cobC (K7C20_08840), K7C20_09725, hisC (K7C20_19355).
(8) L-Histidinol phosphate <=> L-Histidinol. L-Histidinol phosphate + H2O <=> L-Histidinol + Orthophosphate (R03013, EC 3.1.3.15). Catalysed by histidinol-phosphatase: hisN (K7C20_24635).
(9) L-Histidinol <=> L-Histidinal. L-Histidinol + NAD+ <=> L-Histidinal + NADH + H+ (R03012, EC 1.1.1.23). Catalysed by histidinol dehydrogenase: hisD (K7C20_09730).
(10) L-Histidinal <=> L-Histidine. L-Histidinal + H2O + NAD+ <=> L-Histidine + NADH + H+ (R01163, EC 1.1.1.23). Catalysed by histidinol dehydrogenase: hisD.

## Lysine biosynthesis, succinyl-DAP pathway, aspartate => lysine (module M00016, complete in this genome)
(1) L-Aspartate <=> 4-Phospho-L-aspartate. ATP + L-Aspartate <=> ADP + 4-Phospho-L-aspartate (R00480, EC 2.7.2.4). Catalysed by aspartate kinase: K7C20_20350.
(2) 4-Phospho-L-aspartate <=> L-Aspartate 4-semialdehyde. L-Aspartate 4-semialdehyde + Orthophosphate + NADP+ <=> 4-Phospho-L-aspartate + NADPH + H+ (R02291, EC 1.2.1.11). Catalysed by aspartate-semialdehyde dehydrogenase: K7C20_12815, K7C20_20355.
(3) L-Aspartate 4-semialdehyde <=> (2S,4S)-4-Hydroxy-2,3,4,5-tetrahydrodipicolinate. L-Aspartate 4-semialdehyde + Pyruvate <=> (2S,4S)-4-Hydroxy-2,3,4,5-tetrahydrodipicolinate + H2O (R10147, EC 4.3.3.7). Catalysed by 4-hydroxy-tetrahydrodipicolinate synthase: K7C20_00845, dapA (K7C20_08985), K7C20_10725, dapA (K7C20_27045).
(4) (2S,4S)-4-Hydroxy-2,3,4,5-tetrahydrodipicolinate <=> 2,3,4,5-Tetrahydrodipicolinate. 2,3,4,5-Tetrahydrodipicolinate + NAD+ + H2O <=> (2S,4S)-4-Hydroxy-2,3,4,5-tetrahydrodipicolinate + NADH + H+ (R04198, EC 1.17.1.8). Catalysed by 4-hydroxy-tetrahydrodipicolinate reductase: dapB (K7C20_27020). Alternatively: 2,3,4,5-Tetrahydrodipicolinate + NADP+ + H2O <=> (2S,4S)-4-Hydroxy-2,3,4,5-tetrahydrodipicolinate + NADPH + H+ (R04199, EC 1.17.1.8). Catalysed by 4-hydroxy-tetrahydrodipicolinate reductase: dapB.
(5) 2,3,4,5-Tetrahydrodipicolinate <=> N-Succinyl-2-L-amino-6-oxoheptanedioate. Succinyl-CoA + 2,3,4,5-Tetrahydrodipicolinate + H2O <=> CoA + N-Succinyl-2-L-amino-6-oxoheptanedioate (R04365, EC 2.3.1.117). Catalysed by 2,3,4,5-tetrahydropyridine-2,6-dicarboxylate N-succinyltransferase: dapD (K7C20_08995).
(6) N-Succinyl-2-L-amino-6-oxoheptanedioate <=> N-Succinyl-LL-2,6-diaminoheptanedioate. N-Succinyl-LL-2,6-diaminoheptanedioate + 2-Oxoglutarate <=> N-Succinyl-2-L-amino-6-oxoheptanedioate + L-Glutamate (R04475, EC 2.6.1.17). Catalysed by acetylornithine/N-succinyldiaminopimelate aminotransferase: K7C20_06675; N-succinyldiaminopimelate aminotransferase: K7C20_17870.
(7) N-Succinyl-LL-2,6-diaminoheptanedioate <=> LL-2,6-Diaminoheptanedioate. N-Succinyl-LL-2,6-diaminoheptanedioate + H2O <=> Succinate + LL-2,6-Diaminoheptanedioate (R02734, EC 3.5.1.18). Catalysed by succinyl-diaminopimelate desuccinylase: dapE (K7C20_24260).
(8) LL-2,6-Diaminoheptanedioate <=> meso-2,6-Diaminoheptanedioate (R02735, EC 5.1.1.7). Catalysed by diaminopimelate epimerase: dapF (K7C20_27350).
(9) meso-2,6-Diaminoheptanedioate <=> L-Lysine. meso-2,6-Diaminoheptanedioate <=> L-Lysine + CO2 (R00451, EC 4.1.1.20). Catalysed by diaminopimelate decarboxylase: K7C20_04720, K7C20_14710, lysA (K7C20_19475), lysA (K7C20_25245), lysA (K7C20_29020).

## Cobalamin biosynthesis, cobyrinate a,c-diamide => cobalamin (module M00122, complete in this genome)
(1) Cob(II)yrinate a,c diamide <=> Adenosyl cobyrinate a,c diamide. 2 ATP + 2 Cob(II)yrinate a,c diamide + [Reduced NADPH---hemoprotein reductase] <=> 2 Triphosphate + 2 Adenosyl cobyrinate a,c diamide + [Oxidized NADPH---hemoprotein reductase] (R12184, EC 2.5.1.17). Catalysed by cob(I)alamin adenosyltransferase: K7C20_25375; cob(I)alamin adenosyltransferase: cobO (K7C20_08815).
(2) Adenosyl cobyrinate a,c diamide <=> Adenosyl cobyrinate hexaamide. Adenosyl cobyrinate a,c diamide + 4 L-Glutamine + 4 ATP + 4 H2O <=> Adenosyl cobyrinate hexaamide + 4 L-Glutamate + 4 Orthophosphate + 4 ADP (R05225, EC 6.3.5.10). Catalysed by adenosylcobyric acid synthase: K7C20_08805.
(3) Adenosyl cobyrinate hexaamide <=> Adenosyl cobinamide. ATP + Adenosyl cobyrinate hexaamide + (R)-1-Aminopropan-2-ol <=> ADP + Orthophosphate + Adenosyl cobinamide (R07302, EC 6.3.1.10). Catalysed by adenosylcobinamide-phosphate synthase: K7C20_08800.
(4) Adenosyl cobinamide <=> Adenosyl cobinamide phosphate. Adenosyl cobinamide + ATP <=> Adenosyl cobinamide phosphate + ADP (R05221, EC 2.7.1.156). Catalysed by adenosylcobinamide kinase / adenosylcobinamide-phosphate guanylyltransferase: K7C20_10310. Alternatively: Adenosyl cobinamide + GTP <=> Adenosyl cobinamide phosphate + GDP (R06558, EC 2.7.1.156). Catalysed by adenosylcobinamide kinase / adenosylcobinamide-phosphate guanylyltransferase: K7C20_10310.
- Alternative to steps 3-4: Adenosyl cobyrinate hexaamide <=> Adenosyl cobinamide phosphate. Adenosyl cobyrinate hexaamide + D-1-Aminopropan-2-ol O-phosphate + ATP <=> Adenosyl cobinamide phosphate + ADP + Orthophosphate (R06529, EC 6.3.1.10). Catalysed by adenosylcobinamide-phosphate synthase: K7C20_08800.
(5) Adenosyl cobinamide phosphate <=> Adenosine-GDP-cobinamide. Adenosyl cobinamide phosphate + GTP <=> Adenosine-GDP-cobinamide + Diphosphate (R05222, EC 2.7.7.62). Catalysed by adenosylcobinamide kinase / adenosylcobinamide-phosphate guanylyltransferase: K7C20_10310.
(6) New starting compound: Dimethylbenzimidazole <=> N1-(5-Phospho-alpha-D-ribosyl)-5,6-dimethylbenzimidazole. Nicotinate D-ribonucleotide + Dimethylbenzimidazole <=> Nicotinate + N1-(5-Phospho-alpha-D-ribosyl)-5,6-dimethylbenzimidazole + H+ (R04148, EC 2.4.2.21). Catalysed by nicotinate-nucleotide--dimethylbenzimidazole phosphoribosyltransferase: cobT (K7C20_06570), cobT (K7C20_10320).
(7) N1-(5-Phospho-alpha-D-ribosyl)-5,6-dimethylbenzimidazole <=> alpha-Ribazole. N1-(5-Phospho-alpha-D-ribosyl)-5,6-dimethylbenzimidazole + H2O <=> alpha-Ribazole + Orthophosphate (R04594, EC 3.1.3.73). Catalysed by ribonuclease H / adenosylcobalamin/alpha-ribazole phosphatase: K7C20_11020.
(8) Adenosine-GDP-cobinamide + alpha-Ribazole <=> Cobamide coenzyme. Cobamide coenzyme + GMP <=> Adenosine-GDP-cobinamide + alpha-Ribazole (R05223, EC 2.7.8.26). Catalysed by adenosylcobinamide-GDP ribazoletransferase: K7C20_10340.

## Gluconeogenesis, oxaloacetate => fructose-6P (module M00003, complete in this genome)
(1) Oxaloacetate <=> Phosphoenolpyruvate. GTP + Oxaloacetate <=> GDP + Phosphoenolpyruvate + CO2 (R00431, EC 4.1.1.32). Catalysed by phosphoenolpyruvate carboxykinase (GTP): K7C20_23665. Alternatively: ITP + Oxaloacetate <=> IDP + Phosphoenolpyruvate + CO2 (R00726, EC 4.1.1.32). Catalysed by phosphoenolpyruvate carboxykinase (GTP): K7C20_23665.
